# Biosynthesis of nucleotide sugars - Thermotoga maritima MSB8
KEGG pathway tmw01250
Organism: Thermotoga maritima MSB8 (Prokaryotes > Bacteria > Thermotogota > Thermotoga)
Derived from the reference map by orthology, which does not show that the pathway is active here.
Class: Pathway map

[UDP-MurNAc biosynthesis, Fru-6P => UDP-MurNAc (module M00995, complete in this genome)]
(1) D-Fructose 6-phosphate => D-Glucosamine 6-phosphate. L-Glutamine + D-Fructose 6-phosphate <=> L-Glutamate + D-Glucosamine 6-phosphate (R00768, EC 2.6.1.16). Catalysed by glutamine---fructose-6-phosphate transaminase (isomerizing): THMA_0144, THMA_0832.
(2) D-Glucosamine 6-phosphate => alpha-D-Glucosamine 1-phosphate. alpha-D-Glucosamine 1-phosphate <=> D-Glucosamine 6-phosphate (R02060, EC 5.4.2.10). Catalysed by phosphoglucosamine mutase: glmM (THMA_0185).
(3) alpha-D-Glucosamine 1-phosphate => N-Acetyl-alpha-D-glucosamine 1-phosphate. Acetyl-CoA + alpha-D-Glucosamine 1-phosphate <=> CoA + N-Acetyl-alpha-D-glucosamine 1-phosphate (R05332, EC 2.3.1.157). Catalysed by bifunctional UDP-N-acetylglucosamine pyrophosphorylase / glucosamine-1-phosphate N-acetyltransferase: glmU (THMA_1670).
(4) N-Acetyl-alpha-D-glucosamine 1-phosphate => UDP-N-acetyl-alpha-D-glucosamine. UTP + N-Acetyl-alpha-D-glucosamine 1-phosphate <=> Diphosphate + UDP-N-acetyl-alpha-D-glucosamine (R00416, EC 2.7.7.23). Catalysed by bifunctional UDP-N-acetylglucosamine pyrophosphorylase / glucosamine-1-phosphate N-acetyltransferase: glmU.
(5) UDP-N-acetyl-alpha-D-glucosamine => UDP-N-acetyl-3-(1-carboxyvinyl)-D-glucosamine. Phosphoenolpyruvate + UDP-N-acetyl-alpha-D-glucosamine <=> UDP-N-acetyl-3-(1-carboxyvinyl)-D-glucosamine + Orthophosphate (R00660, EC 2.5.1.7). Catalysed by UDP-N-acetylglucosamine 1-carboxyvinyltransferase: THMA_0104.
(6) UDP-N-acetyl-3-(1-carboxyvinyl)-D-glucosamine => UDP-N-acetylmuramate. UDP-N-acetylmuramate + NAD+ <=> UDP-N-acetyl-3-(1-carboxyvinyl)-D-glucosamine + NADH + H+ (R03191, EC 1.3.1.98). Catalysed by UDP-N-acetylmuramate dehydrogenase: THMA_1756. Alternatively: UDP-N-acetylmuramate + NADP+ <=> UDP-N-acetyl-3-(1-carboxyvinyl)-D-glucosamine + NADPH + H+ (R03192, EC 1.3.1.98). Catalysed by UDP-N-acetylmuramate dehydrogenase: THMA_1756.

[GDP-Man biosynthesis, Fru-6P => GDP-Man (module M01000, complete in this genome)]
(1) D-Fructose 6-phosphate <=> D-Mannose 6-phosphate. D-Mannose 6-phosphate <=> D-Fructose 6-phosphate (R00772, EC 5.3.1.8). Catalysed by mannose-6-phosphate isomerase: THMA_0754.
(2) D-Mannose 6-phosphate <=> D-Mannose 1-phosphate (R01818, EC 5.4.2.8). Catalysed by phosphomannomutase: THMA_0788.
(3) D-Mannose 1-phosphate => GDP-mannose. GTP + D-Mannose 1-phosphate <=> Diphosphate + GDP-mannose (R00885, EC 2.7.7.13). Catalysed by mannose-1-phosphate guanylyltransferase: THMA_1055.

[UDP-Gal biosynthesis, Gal => UDP-Gal (module M00554, complete in this genome)]
(1) alpha-D-Galactose => alpha-D-Galactose 1-phosphate. ATP + alpha-D-Galactose <=> ADP + alpha-D-Galactose 1-phosphate (R01092, EC 2.7.1.6). Catalysed by galactokinase: THMA_1216.
(2) alpha-D-Galactose 1-phosphate => UDP-alpha-D-galactose. UDP-glucose + alpha-D-Galactose 1-phosphate <=> D-Glucose 1-phosphate + UDP-alpha-D-galactose (R00955, EC 2.7.7.12). Catalysed by UDPglucose--hexose-1-phosphate uridylyltransferase: THMA_0918, THMA_1217.

[UDP-ManNAc3NAcA biosynthesis, UDP-GlcNAc => UDP-ManNAc3NAcA (module M01035, partly present)]
(1) UDP-N-acetyl-alpha-D-glucosamine => UDP-N-acetyl-2-amino-2-deoxy-D-glucuronate. UDP-N-acetyl-alpha-D-glucosamine + 2 NAD+ + H2O <=> UDP-N-acetyl-2-amino-2-deoxy-D-glucuronate + 2 NADH + 2 H+ (R00421, EC 1.1.1.136). Catalysed by UDP-N-acetyl-D-glucosamine dehydrogenase: THMA_0598.
(2) UDP-N-acetyl-2-amino-2-deoxy-D-glucuronate => UDP-2-acetamido-2-deoxy-alpha-D-ribo-hex-3-uluronate. UDP-N-acetyl-2-amino-2-deoxy-D-glucuronate + NAD+ <=> UDP-2-acetamido-2-deoxy-alpha-D-ribo-hex-3-uluronate + NADH + H+ (R10140, EC 1.1.1.335). Catalysed by UDP-N-acetyl-2-amino-2-deoxyglucuronate dehydrogenase: THMA_0600.
(3) UDP-2-acetamido-2-deoxy-alpha-D-ribo-hex-3-uluronate => UDP-2-acetamido-3-amino-2,3-dideoxy-alpha-D-glucuronate. Reaction R10141. No gene is listed for this step.
(4) UDP-2-acetamido-3-amino-2,3-dideoxy-alpha-D-glucuronate => UDP-2,3-diacetamido-2,3-dideoxy-alpha-D-glucuronate. Reaction R10100. No gene is listed for this step.
(5) UDP-2,3-diacetamido-2,3-dideoxy-alpha-D-glucuronate <=> UDP-2,3-diacetamido-2,3-dideoxy-alpha-D-mannuronate (R09600, EC 5.1.3.23). Catalysed by UDP-GlcNAc3NAcA epimerase: THMA_0626.

[Further reactions]
  D-Glucose 1-phosphate => dTDP-glucose. dTTP + D-Glucose 1-phosphate <=> Diphosphate + dTDP-glucose (R02328, EC 2.7.7.24). Catalysed by glucose-1-phosphate thymidylyltransferase: THMA_0884.
  GDP-4-dehydro-6-deoxy-D-mannose => GDP-4-amino-4,6-dideoxy-alpha-D-mannose. GDP-4-amino-4,6-dideoxy-alpha-D-mannose + 2-Oxoglutarate <=> GDP-4-dehydro-6-deoxy-D-mannose + L-Glutamate (R10460, EC 2.6.1.102). Catalysed by perosamine synthetase: THMA_0586.
  alpha-D-Glucose => alpha-D-Glucose 6-phosphate. ATP + alpha-D-Glucose <=> ADP + alpha-D-Glucose 6-phosphate (R01786, EC 2.7.1.2). Catalysed by glucokinase: THMA_1501.
  UDP-N-acetyl-alpha-D-glucosamine <=> UDP-N-acetyl-D-mannosamine (R00420, EC 5.1.3.14). Catalysed by UDP-N-acetylglucosamine 2-epimerase (non-hydrolysing): THMA_1056.
  UDP-glucose <=> UDP-alpha-D-galactose (R00291, EC 5.1.3.2). Catalysed by UDP-glucose 4-epimerase: THMA_0521.
  D-Glucose 1-phosphate => ADP-glucose. ATP + D-Glucose 1-phosphate <=> Diphosphate + ADP-glucose (R00948, EC 2.7.7.27). Catalysed by glucose-1-phosphate adenylyltransferase: THMA_0246, THMA_0247.
  alpha-D-Glucose 6-phosphate <=> D-Fructose 6-phosphate (R13199, EC 5.3.1.9). Catalysed by glucose-6-phosphate isomerase: THMA_1412.
  D-Fructose => D-Fructose 6-phosphate. ATP + D-Fructose <=> ADP + D-Fructose 6-phosphate (R00760, EC 2.7.1.4). Catalysed by fructokinase: THMA_0303.

[Modules complete in this genome]
  UDP-Gal biosynthesis, Gal => UDP-Gal (M00554)
  UDP-GlcNAc biosynthesis, prokaryotes, Fru-6P => UDP-GlcNAc (M00909)
  UDP-MurNAc biosynthesis, Fru-6P => UDP-MurNAc (M00995)
  GDP-Man biosynthesis, Fru-6P => GDP-Man (M01000)
